Cardiolipin Biosynthesis CL(22:6(4Z,7Z,10Z,13Z,16Z,19Z)/18:0/18:0/22:6(4Z,7Z,10Z,13Z,16Z,19Z)) (SMP0239286)

Organism: Homo sapiens
Category: Metabolite Pathway / Metabolic

Description:
Cardiolipin (CL) is an important component of the inner mitochondrial membrane where it constitutes about 20% of the total lipid composition. It is essential for the optimal function of numerous enzymes that are involved in mitochondrial energy metabolism (Wikipedia). Cardiolipin biosynthesis occurs mainly in the mitochondria, but there also exists an alternative synthesis route for CDP-diacylglycerol that takes place in the endoplasmic reticulum. This second route may supplement this pathway. All membrane-localized enzymes are coloured dark green in the image. First, dihydroxyacetone phosphate (or glycerone phosphate) from glycolysis is used by the cytosolic enzyme glycerol-3-phosphate dehydrogenase [NAD(+)] to synthesize sn-glycerol 3-phosphate. Second, the mitochondrial outer membrane enzyme glycerol-3-phosphate acyltransferase esterifies an acyl-group to the sn-1 position of sn-glycerol 3-phosphate to form 1-acyl-sn-glycerol 3-phosphate (lysophosphatidic acid or LPA). Third, the enzyme 1-acyl-sn-glycerol-3-phosphate acyltransferase converts LPA into phosphatidic acid (PA or 1,2-diacyl-sn-glycerol 3-phosphate) by esterifying an acyl-group to the sn-2 position of the glycerol backbone. PA is then transferred to the inner mitochondrial membrane to continue cardiolipin synthesis. Fourth, magnesium-dependent phosphatidate cytidylyltransferase catalyzes the conversion of PA into CDP-diacylglycerol. Fifth, CDP-diacylglycerol--glycerol-3-phosphate 3-phosphatidyltransferase synthesizes phosphatidylglycerophosphate (PGP). Sixth, phosphatidylglycerophosphatase and protein-tyrosine phosphatase dephosphorylates PGP to form phosphatidylglycerol (PG). Last, cardiolipin synthase catalyzes the synthesis of cardiolipin by transferring a phosphatidyl group from a second CDP-diacylglycerol to PG. It requires a divalent metal cation cofactor.

Reactions among these elements:
1. Dihydroxyacetone phosphate + NADH => Glycerol 3-phosphate + NAD; catalyst: Glycerol-3-phosphate dehydrogenase [NAD(+)], cytoplasmic (GPD1)
2. Docosahexaenoyl-CoA + Glycerol 3-phosphate => Coenzyme A + LysoPA(22:6(4Z,7Z,10Z,13Z,16Z,19Z)/0:0); catalyst: Glycerol-3-phosphate acyltransferase (GPAM)
3. LysoPA(22:6(4Z,7Z,10Z,13Z,16Z,19Z)/0:0) + Stearoyl-CoA => PA(22:6(4Z,7Z,10Z,13Z,16Z,19Z)/18:0) + Coenzyme A; catalyst: 1-Acyl-sn-glycerol-3-phosphate acyltransferase epsilon (AGPAT5)
4. Cytidine triphosphate + PA(22:6(4Z,7Z,10Z,13Z,16Z,19Z)/18:0) => Pyrophosphate + CDP-DG(22:6(4Z,7Z,10Z,13Z,16Z,19Z)/18:0); catalyst: Phosphatidate cytidylyltransferase 2 (CDS2)
5. CDP-DG(22:6(4Z,7Z,10Z,13Z,16Z,19Z)/18:0) + Glycerol 3-phosphate => PGP(22:6(4Z,7Z,10Z,13Z,16Z,19Z)/18:0) + Cytidine monophosphate; catalyst: CDP-diacylglycerol--glycerol-3-phosphate 3-phosphatidyltransferase, mitochondrial (PGS1)

Proteins:
Glycerol-3-phosphate dehydrogenase [NAD(+)], cytoplasmic (GPD1, P21695); 1-Acyl-sn-glycerol-3-phosphate acyltransferase epsilon (AGPAT5, Q9NUQ2); Phosphatidate cytidylyltransferase 2 (CDS2, O95674); CDP-diacylglycerol--glycerol-3-phosphate 3-phosphatidyltransferase, mitochondrial (PGS1, Q32NB8); Phosphatidylglycerophosphatase and protein-tyrosine phosphatase 1 (PTPMT1, Q8WUK0); Cardiolipin synthase (CRLS1, Q9UJA2); Glycerol-3-phosphate acyltransferase

Genes in the diagram:
GPAM

Metabolites:
CDP-DG(18:0/22:6(4Z,7Z,10Z,13Z,16Z,19Z)); CDP-DG(22:6(4Z,7Z,10Z,13Z,16Z,19Z)/18:0); Coenzyme A; Cytidine monophosphate; Cytidine triphosphate; Dihydroxyacetone phosphate; Docosahexaenoyl-CoA; Glycerol 3-phosphate; Hydrogen Ion; LysoPA(22:6(4Z,7Z,10Z,13Z,16Z,19Z)/0:0); NAD; NADH; PA(22:6(4Z,7Z,10Z,13Z,16Z,19Z)/18:0); PG(16:0/16:0); PGP(22:6(4Z,7Z,10Z,13Z,16Z,19Z)/18:0); Phosphate; Pyrophosphate; Stearoyl-CoA; Water

References:
PMID 16678169, PMID 21173190, PMID 22409430, PMID 18238778, PMID 16460752, PMID 24549054, PMID 7772607, PMID 14702039, PMID 17974005